Biosynthesis of amino acids - Pseudovibrio brasiliensis
KEGG pathway pbri01230
Organism: Pseudovibrio brasiliensis (Prokaryotes > Bacteria > Alphaproteobacteria > Pseudovibrio)
Genes are placed on KEGG's reference pathway by orthology. The organism may not use every step.
Only part of this genome's gene assignments is listed here.
Class: Pathway map

## Reactions
* 2,3,4,5-Tetrahydrodipicolinate => N-Succinyl-2-L-amino-6-oxoheptanedioate. Succinyl-CoA + 2,3,4,5-Tetrahydrodipicolinate + H2O <=> CoA + N-Succinyl-2-L-amino-6-oxoheptanedioate (R04365, EC 2.3.1.117). Catalysed by 2,3,4,5-tetrahydropyridine-2,6-dicarboxylate N-succinyltransferase: dapD (KGB56_03185).
* 2-Dehydro-3-deoxy-D-arabino-heptonate 7-phosphate => 3-Dehydroquinate. 2-Dehydro-3-deoxy-D-arabino-heptonate 7-phosphate <=> 3-Dehydroquinate + Orthophosphate (R03083, EC 4.2.3.4). Catalysed by 3-dehydroquinate synthase: aroB (KGB56_20405).
* D-Glyceraldehyde 3-phosphate <=> 3-Phospho-D-glyceroyl phosphate. D-Glyceraldehyde 3-phosphate + Orthophosphate + NAD+ <=> 3-Phospho-D-glyceroyl phosphate + NADH + H+ (R01061, EC 1.2.1.12). Catalysed by glyceraldehyde 3-phosphate dehydrogenase (phosphorylating): gap (KGB56_18085).
* 3-Phospho-D-glycerate <=> 2-Phospho-D-glycerate. 2-Phospho-D-glycerate <=> 3-Phospho-D-glycerate (R01518, EC 5.4.2.11). Catalysed by 2,3-bisphosphoglycerate-dependent phosphoglycerate mutase: KGB56_00550.
* Phosphoenolpyruvate => Pyruvate. ATP + Pyruvate <=> ADP + Phosphoenolpyruvate (R00200, EC 2.7.1.40). Catalysed by pyruvate kinase: pyk (KGB56_18410).
* L-Methionine => S-Adenosyl-L-methionine. Orthophosphate + Diphosphate + S-Adenosyl-L-methionine <=> ATP + L-Methionine + H2O (R00177, EC 2.5.1.6). Catalysed by S-adenosylmethionine synthetase: metK (KGB56_00470).
* D-erythro-3-Methylmalate => 2-Oxobutanoate. 2-Oxobutanoate + CO2 + NADH + H+ <=> D-erythro-3-Methylmalate + NAD+ (R00994, EC 1.1.1.85). Catalysed by 3-isopropylmalate dehydrogenase: leuB (KGB56_19190).
* Pyruvate => Oxaloacetate. ATP + Pyruvate + HCO3- <=> ADP + Orthophosphate + Oxaloacetate (R00344, EC 6.4.1.1). Catalysed by pyruvate carboxylase: pyc (KGB56_18885).
* (2R,3S)-3-Isopropylmalate => 4-Methyl-2-oxopentanoate. (2R,3S)-3-Isopropylmalate + NAD+ <=> 4-Methyl-2-oxopentanoate + CO2 + NADH + H+ (R10052, EC 1.1.1.85). Catalysed by 3-isopropylmalate dehydrogenase: leuB.
* L-Glutamate => L-Glutamine. ATP + L-Glutamate + Ammonia <=> ADP + Orthophosphate + L-Glutamine (R00253, EC 6.3.1.2). Catalysed by glutamine synthetase: glnA (KGB56_12100).
